iNS937 (AdrianoSilva19/Lipid_GEM): Urea cycle and metabolism of amino groups
Organism: an organism or community that the file does not name
9 reactions and 9 genes.

1. ornithine carbamoyltransferase (OCT), EC 2.1.3.3
   Carbamoyl phosphate + L-Ornithine <=> L-Citrulline + Phosphate  (cytoplasm)
   Genes: NSV4U004701.m.21907

2. argininosuccinate synthase (ARGSS), EC 6.3.4.5
   L-Aspartate + ATP + L-Citrulline => AMP + N(omega)-(L-Arginino)succinate + 2 H+ + Diphosphate  (cytoplasm)
   Genes: evm.model.NODE_6170_length_33497_cov_43.213333.3

3. argininosuccinate lyase (ARGSL), EC 4.3.2.1
   N(omega)-(L-Arginino)succinate <=> L-Arginine + Fumarate  (cytoplasm)
   Genes: evm.model.NODE_4479_length_21653_cov_47.238026.2

4. ornithine carbamoyltransferase, chloroplast (OCTh), EC 2.1.3.3
   Carbamoyl phosphate + L-Ornithine <=> L-Citrulline + Phosphate  (H)
   Genes: NSV4U004701.m.21907

5. ornithine carbamoyltransferase, mitochondrial (OCTm), EC 2.1.3.3
   Carbamoyl phosphate + L-Ornithine <=> L-Citrulline + Phosphate  (mitochondrion)
   Genes: NSV4U004701.m.21906 or NSV4U004701.m.21906

6. S-adenosyl-L-methionine carboxy-lyase (AMCL)
   S-Adenosyl-L-methionine + H+ => S-Adenosylmethioninamine + CO2  (cytoplasm)
   Genes: NSV4U000132.m.14056 or NSV4U000405.m.14683 or NSV4U001493.m.16768

7. S-adenosylmethioninamine:putrescine 3-aminopropyltransferase (APAPT)
   S-Adenosylmethioninamine + Putrescine => 5-Methylthioadenosine + H+ + Spermidine  (cytoplasm)
   Genes: evm.model.NODE_804_length_52970_cov_34.062695.8

8. methylthioadenosine nucleosidase - adenosylhomocysteine nucleosidase (MTAN), EC 3.2.2.16, 3.2.2.9
   5-Methylthioadenosine + H2O => 5-Methylthio-D-ribose + Adenine  (cytoplasm)
   Genes: NSV4U009019.m.27710

9. S-adenosylmethioninamine:putrescine 3-aminopropyltransferase, mitochondria (APAPTm), EC 2.5.1.16
   S-Adenosylmethioninamine + Putrescine => 5-Methylthioadenosine + H+ + Spermidine  (mitochondrion)
   Genes: evm.model.NODE_804_length_52970_cov_34.062695.8

Genes: evm.model.NODE_4479_length_21653_cov_47.238026.2, evm.model.NODE_6170_length_33497_cov_43.213333.3, NSV4U004701.m.21907, NSV4U004701.m.21906, NSV4U000132.m.14056, NSV4U000405.m.14683, NSV4U001493.m.16768, evm.model.NODE_804_length_52970_cov_34.062695.8, NSV4U009019.m.27710